Gallimonas_sp944367465_corn_gapFilled_adapted (ParkinsonLab/Chicken_microbiome): Reactions with no subsystem (part 2 of 2)
Organism: an organism or community that the file does not name
348 reactions and 20 genes.

160. glucosyltransferase III (LPS core synthesis)
   UDP-glucose + glucosyl-galactosyl-glucosyl-inner core oligosaccharide lipid A <=> UDP + glucosyl-glucosyl-galactosyl-glucosyl-inner core oligosaccharide lipid A  (cytosol)

161. heptosyltransferase IV (LPS core synthesis)
   ADP-L-glycero-D-manno-heptose + glucosyl-glucosyl-galactosyl-glucosyl-inner core oligosaccharide lipid A <=> ADP + core oligosaccharide lipid A  (cytosol)

162. Succinyl-CoA:glycine C-succinyl-transferase(decarboxylating), EC 2.3.1.37
   H+ + Glycine + Succinyl-CoA => 5-Aminolevulinate + CO2 + CoA  (cytosol)

163. Anaerobic Adenosine desoxribonucleotide-triphosphate reductase
   H+ + ATP + Formate => H2O + CO2 + dATP  (cytosol)

164. Anaerobic Cytosine desoxribonucleotide-triphosphate reductase
   H+ + CTP + Formate => H2O + CO2 + dCTP  (cytosol)

165. Anaerobic Guanine desoxribonucleotide-triphosphate reductase
   H+ + GTP + Formate => H2O + CO2 + dGTP  (cytosol)

166. NAD kinase (dGTP), EC 2.7.1.23
   NAD + dGTP => H+ + NADP + dGDP  (cytosol)

167. D-arabinose aldose-ketose-isomerase, EC 5.3.1.3
   D-Arabinose <=> D-Ribulose  (cytosol)

168. D-arabinitol:NAD+ 2-oxidoreductase (D-ribulose-forming), EC 1.1.1.250
   NAD + D-Lyxitol <=> H+ + NADH + D-Ribulose  (cytosol)

169. rxn11140
   H2O [cytosol] + ATP [cytosol] + Maltodextrin [extracellular space] => H+ [cytosol] + ADP [cytosol] + Phosphate [cytosol] + Maltodextrin [cytosol]
   Genes: k141_971_810_1964

170. maltodextrin glucosidase, EC 3.2.1.20
   3 H2O + Maltodextrin => 4 D-Glucose  (cytosol)

171. ammonia transporter
   H+ [extracellular space] + NH3 [extracellular space] => H+ [cytosol] + NH3 [cytosol]
   Genes: k141_1058_2829_1636

172. D-mannose transport via ABC system
   H2O [cytosol] + ATP [cytosol] + D-Mannose [extracellular space] => H+ [cytosol] + ADP [cytosol] + Phosphate [cytosol] + D-Mannose [cytosol]
   Genes: k141_971_864_1961

173. D-mannitol transport via ABC system
   H2O [cytosol] + ATP [cytosol] + D-Mannitol [extracellular space] => H+ [cytosol] + ADP [cytosol] + Phosphate [cytosol] + D-Mannitol [cytosol]
   Genes: k141_971_810_1964

174. folate ABC transporter
   H2O [cytosol] + ATP [cytosol] + Folate [extracellular space] => H+ [cytosol] + ADP [cytosol] + Phosphate [cytosol] + Folate [cytosol]
   Genes: k141_1056_3022_3801

175. H2Ot5
   H2O [extracellular space] <=> H2O [cytosol]

176. CO2 transporter via diffusion
   CO2 [extracellular space] <=> CO2 [cytosol]

177. O2 transport via diffusion
   O2 [extracellular space] <=> O2 [cytosol]

178. 5-Methylthio-D-ribose transport in/out via proton symport
   H+ [extracellular space] + 5-Methylthio-D-ribose [extracellular space] <=> H+ [cytosol] + 5-Methylthio-D-ribose [cytosol]

179. propionate transp or t in via proton symp or t, EC 2.A.20.-.-
   H+ [extracellular space] + Propionate [extracellular space] <=> H+ [cytosol] + Propionate [cytosol]

180. Urea transport via facilitate diffusion
   Urea [extracellular space] <=> Urea [cytosol]

181. (R)-Propane-1,2-diol transport via diffusion (extracellular to periplasm)
   (R)-1,2-Propanediol [cytosol] <=> (R)-1,2-Propanediol [extracellular space]

182. (S)-Propane-1,2-diol transport via diffusion (extracellular to periplasm)
   1,2-Propanediol [cytosol] <=> 1,2-Propanediol [extracellular space]

183. Cyanide transport via diffusion (extracellular to periplasm)
   HCN [cytosol] <=> HCN [extracellular space]

184. Dimethyl sulfoxide transport via diffusion (extracellular to periplasm)
   DMSO [cytosol] <=> DMSO [extracellular space]

185. Dimethyl sulfide transport via diffusion (extracellular to periplasm)
   Methyl sulfide [cytosol] <=> Methyl sulfide [extracellular space]

186. ethanol transport via diffusion (extracellular to periplasm)
   Ethanol [cytosol] <=> Ethanol [extracellular space]

187. Glyceraldehyde transport via diffusion (extracellular to periplasm)
   D-Glyceraldehyde [cytosol] <=> D-Glyceraldehyde [extracellular space]

188. hydrogen peroxide transport via diffusion (external)
   H2O2 [cytosol] <=> H2O2 [extracellular space]

189. h2s transport (periplasm)
   H+ [cytosol] + H2S [cytosol] <=> H+ [extracellular space] + H2S [extracellular space]

190. hydrogen transport via diffusion (extracellular to periplasm)
   H2 [cytosol] <=> H2 [extracellular space]

191. Indole transport via diffusion (extracellular to periplasm)
   indol [cytosol] <=> indol [extracellular space]

192. molybdate transport via diffusion (extracellular to periplasm)
   Molybdate [cytosol] <=> Molybdate [extracellular space]

193. nitrious oxide transport via diffusion (extracellular to periplasm)
   Nitrous oxide [cytosol] <=> Nitrous oxide [extracellular space]

194. nitric oxide transport via diffusion (extracellular to periplasm)
   NO [cytosol] <=> NO [extracellular space]

195. Trimethylamine N-oxide transport via diffusion (extracellular to periplasm)
   (CH3)3NO [cytosol] <=> (CH3)3NO [extracellular space]

196. Methanethiol Transport
   MTTL [extracellular space] <=> MTTL [cytosol]

197. Methane Transport
   Methane [extracellular space] <=> Methane [cytosol]

198. CO transporter via diffusion
   H+ [extracellular space] + CO [cytosol] <=> H+ [cytosol] + CO [extracellular space]

199. Methanol diffusion
   Methanol [extracellular space] <=> Methanol [cytosol]

200. methanol:NAD+ oxidoreductase, EC 1.1.1.244
   NAD + Methanol <=> H+ + NADH + Formaldehyde  (cytosol)

201. formaldehyde transport via diffusion (extracellular to periplasm)
   Formaldehyde [cytosol] <=> Formaldehyde [extracellular space]

202. dimethylglycine dehydrogenase, EC 1.5.99.2
   H2O + H+ + FAD + Dimethylglycine <=> Formaldehyde + Sarcosine + FADH2  (cytosol)

203. S-Adenosyl-L-methionine:glycine N-methyltransferase, EC 2.1.1.20
   S-Adenosyl-L-methionine + Glycine <=> H+ + S-Adenosyl-homocysteine + Sarcosine  (cytosol)

204. S-Adenosyl-L-methionine:uroporphyrin-III C-methyltransferase, EC 2.1.1.107
   2 S-Adenosyl-L-methionine + UroporphyrinogenIII <=> H+ + 2 S-Adenosyl-homocysteine + Precorrin 2  (cytosol)

205. S-adenosyl-L-methionine:N,N-dimethylglycine N-methyltransferase, EC 2.1.1.-, 2.1.1.157, 2.1.1.161
   H+ + S-Adenosyl-homocysteine + BET => S-Adenosyl-L-methionine + Dimethylglycine  (cytosol)

206. coproporphyrinogen-III:S-adenosyl-L-methionine oxidoreductase(decarboxylating), EC 1.3.98.3
   2 S-Adenosyl-L-methionine + CoproporphyrinogenIII => 2 CO2 + 2 L-Methionine + ProtoporphyrinogenIX + 2 5'-Deoxyadenosine  (cytosol)

207. L-methionine reversible transport via proton symport
   H+ [extracellular space] + L-Methionine [extracellular space] <=> H+ [cytosol] + L-Methionine [cytosol]

208. protoporphyrinogen oxidase (anaerobic), EC 1.3.3.4
   3 Fumarate + ProtoporphyrinogenIX => 3 Succinate + Protoporphyrin  (cytosol)

209. 5-deoxyadenosine phosphorylase, EC 2.4.2.28
   Phosphate + 5'-Deoxyadenosine => Adenine + 5-Deoxyribose-1-phosphate  (cytosol)

210. S-methyl-5-thioribose-1-phosphate isomerase
   5-Deoxyribose-1-phosphate <=> 5-deoxy-D-ribulose-1-phosphate-c0  (cytosol)

211. 5-deoxyribulose-1-phosphate aldolase, EC 4.1.2.62
   5-deoxy-D-ribulose-1-phosphate-c0 <=> Acetaldehyde + Glycerone-phosphate  (cytosol)

212. acetaldehyde transport via diffusion (extracellular to periplasm)
   Acetaldehyde [cytosol] <=> Acetaldehyde [extracellular space]

213. sn-Glycerol-3-phosphate:NAD+ 2-oxidoreductase, EC 1.1.1.94
   H+ + NADH + Glycerone-phosphate => NAD + Glycerol-3-phosphate  (cytosol)

214. sirohydrochlorin dehydrogenase
   NADP + Precorrin 2 <=> 2 H+ + NADPH + Sirohydrochlorin  (cytosol)

215. Nitrogen exchange, diffusion
   N2 [extracellular space] <=> N2 [cytosol]

216. Ex16
   hn [extracellular space] <=> hn [cytosol]

217. TrnRxn_cpd03662
   n-Butanol [cytosol] <=> n-Butanol [extracellular space]

218. Acetone diffusion
   Acetone [cytosol] <=> Acetone [extracellular space]

219. rxn90023_c0
   1,3-Propanediol [cytosol] <=> 1,3-Propanediol [extracellular space]

220. porphobilinogen:(4-[2-carboxyethyl]-3-[carboxymethyl]pyrrol-2-yl)methyltransferase (hydrolysing), EC 2.5.1.61, 4.3.1.8
   H2O + 4 Porphobilinogen => 4 NH3 + Hydroxymethylbilane  (cytosol)

221. Hydroxymethylbilane hydro-lyase(cyclizing), EC 4.2.1.75
   Hydroxymethylbilane <=> H2O + UroporphyrinogenIII  (cytosol)

222. Uroporphyrinogen-III carboxy-lyase, EC 4.1.1.37
   4 H+ + UroporphyrinogenIII => 4 CO2 + CoproporphyrinogenIII  (cytosol)

223. ATP:AMP phosphotransferase, EC 2.7.4.3
   H+ + ATP + AMP <=> 2 ADP  (cytosol)

224. UTP:alpha-D-glucose-1-phosphate uridylyltransferase, EC 2.7.7.64, 2.7.7.9
   Glucose-1-phosphate + UTP <=> PPi + UDP-glucose  (cytosol)

225. alanine racemase, EC 5.1.1.10, 5.1.1.1
   L-Alanine <=> D-Alanine  (cytosol)

226. murein L,D-carboxypeptidase (murein4p4p) (periplasm), EC 3.4.17.13
   H2O + two linked disacharide tetrapeptide murein units (uncrosslinked, middle of chain) <=> D-Alanine + two linked disacharide tetrapeptide and tripeptide murein units (uncrosslinked, middle of chain)  (cytosol)

227. GTP 7,8-8,9-dihydrolase, EC 3.5.4.16
   H2O + GTP => 2 H+ + Formate + 7,8-Dihydroneopterin 3'-triphosphate  (cytosol)

228. Dihydroneopterin triphosphate pyrophosphatase, EC 3.6.1.-, 3.6.1.67
   H2O + 7,8-Dihydroneopterin 3'-triphosphate => H+ + PPi + Dihydroneopterin phosphate  (cytosol)

229. Dihydroneopterin monophosphate dephosphorylase, EC 3.6.1.-
   Phosphate + Dihydroneopterin <=> H2O + Dihydroneopterin phosphate  (cytosol)

230. ATP:L-aspartate 4-phosphotransferase, EC 2.7.2.4
   ATP + L-Aspartate <=> ADP + 4-Phospho-L-aspartate  (cytosol)

231. L-aspartate 1-carboxy-lyase (beta-alanine-forming), EC 4.1.1.11
   H+ + L-Aspartate => CO2 + beta-Alanine  (cytosol)

232. 2-phospho-D-glycerate hydro-lyase (phosphoenolpyruvate-forming), EC 4.2.1.11
   2-Phospho-D-glycerate <=> H2O + Phosphoenolpyruvate  (cytosol)

233. D-fructose transport via PEP:Pyr PTS
   Phosphoenolpyruvate [cytosol] + D-Fructose [extracellular space] => Pyruvate [cytosol] + D-fructose-1-phosphate [cytosol]
   Genes: k141_157_2414_993

234. ATP:D-fructose-1-phosphate 6-phosphotransferase, EC 2.7.1.56
   ATP + D-fructose-1-phosphate => H+ + ADP + D-fructose-1,6-bisphosphate  (cytosol)

235. Fructose transport via PEP:Pyr PTS (f6p generating) (periplasm)
   Phosphoenolpyruvate [cytosol] + D-Fructose [extracellular space] => Pyruvate [cytosol] + D-fructose-6-phosphate [cytosol]
   Genes: k141_157_2414_993

236. sedoheptulose-7-phosphate:D-glyceraldehyde-3-phosphate glyceronetransferase, EC 2.2.1.2
   Glyceraldehyde3-phosphate + Sedoheptulose7-phosphate <=> D-fructose-6-phosphate + D-Erythrose4-phosphate  (cytosol)

237. fructose 6-phosphate aldolase
   D-fructose-6-phosphate <=> Glycerone + Glyceraldehyde3-phosphate  (cytosol)

238. D-Glyceraldehyde-3-phosphate:NAD+ oxidoreductase(phosphorylating), EC 1.2.1.12, 1.2.1.59
   Phosphate + NAD + Glyceraldehyde3-phosphate <=> H+ + NADH + 1,3-Bisphospho-D-glycerate  (cytosol)

239. ATP:3-phospho-D-glycerate 1-phosphotransferase, EC 2.7.2.3
   ATP + 3-Phosphoglycerate <=> ADP + 1,3-Bisphospho-D-glycerate  (cytosol)

240. Pyridoxal 5-phosphate synthase, EC 4.3.3.6
   L-Glutamine + D-Ribulose5-phosphate + Glyceraldehyde3-phosphate => 3 H2O + H+ + Phosphate + L-Glutamate + Pyridoxal phosphate  (cytosol)

241. D-glucose transport via PEP:Pyr PTS
   Phosphoenolpyruvate [cytosol] + D-Glucose [extracellular space] => Pyruvate [cytosol] + D-glucose-6-phosphate [cytosol]

242. N-Acetyl-D-glucosamine transport via PEP:Pyr PTS
   Phosphoenolpyruvate [cytosol] + N-Acetyl-D-glucosamine [extracellular space] => Pyruvate [cytosol] + N-Acetyl-D-glucosamine 6-phosphate [cytosol]

243. N-Acetyl-D-glucosamine 1-phosphate 1,6-phosphomutase, EC 5.4.2.3, 2.7.5.2
   N-Acetyl-D-glucosamine 6-phosphate <=> N-Acetyl-D-glucosamine1-phosphate  (cytosol)

244. UTP:N-acetyl-alpha-D-glucosamine-1-phosphate uridylyltransferase, EC 2.7.7.23
   UTP + N-Acetyl-D-glucosamine1-phosphate <=> PPi + UDP-N-acetylglucosamine  (cytosol)

245. (R)-3-Hydroxytetradecanoly-[acyl-carrier-protein]:UDP-N-acetyl-glucosamine 3-O-(3-hydroxytetradecanoyl)transferase, EC 2.3.1.129
   UDP-N-acetylglucosamine + HMA => ACP + UDP-3-O-(beta-hydroxymyristoyl)-N-acetylglucosamine  (cytosol)

246. L-ornithine carboxy-lyase (putrescine-forming), EC 4.1.1.17
   H+ + Ornithine => CO2 + Putrescine  (cytosol)

247. 4-methyl-2-oxopentanoate:NAD+ oxidoreductase (CoA-mehtylpropanoylating), EC 1.2.1.25
   NAD + CoA + 4MOP => CO2 + NADH + Isovaleryl-CoA  (cytosol)

248. Dimethylallyl-diphosphate:isopentenyl-diphosphate, EC 2.5.1.1
   Isopentenyldiphosphate + DMAPP <=> H+ + PPi + Geranyldiphosphate  (cytosol)

249. Geranyl-diphosphate:isopentenyl-diphosphate geranyltrans-transferase, EC 2.5.1.10
   Isopentenyldiphosphate + Geranyldiphosphate => H+ + PPi + Farnesyldiphosphate  (cytosol)

250. Undecaprenyl diphosphate synthase, EC 2.5.1.31
   8 Isopentenyldiphosphate + Farnesyldiphosphate => 8 H+ + 8 PPi + Bactoprenyl diphosphate  (cytosol)

251. ATP:dUMP phosphotransferase, EC 2.7.4.12, 2.7.4.13, 2.7.4.9
   H+ + ATP + dUMP <=> ADP + dUDP  (cytosol)

252. ATP:shikimate 3-phosphotransferase, EC 2.7.1.71
   ATP + Shikimate => H+ + ADP + 3-phosphoshikimate  (cytosol)

253. Shikimate:NADP+ 3-oxidoreductase, EC 1.1.1.25
   NADP + Shikimate <=> H+ + NADPH + 3-Dehydroshikimate  (cytosol)

254. 2-Dehydro-3-deoxy-D-arabino-heptonate 7-phosphate phosphate-lyase (cyclyzing), EC 4.2.3.4, 4.6.1.3
   DAHP => Phosphate + 5-Dehydroquinate  (cytosol)

255. 3-Dehydroquinate hydro-lyase, EC 4.2.1.10
   5-Dehydroquinate => H2O + 3-Dehydroshikimate  (cytosol)

256. (S)-3-methyl-2-oxopentanoate:NAD+ 2-oxidoreductase (CoA-methylbutanoylating), EC 1.2.1.25
   NAD + CoA + 3MOP => CO2 + NADH + 2-Methylbutyryl-CoA  (cytosol)

257. UDP-N-acetylmuramate:NADP+ oxidoreductase, EC 1.3.1.98, 1.1.1.158
   H+ + NADH + UDP-N-acetylglucosamine enolpyruvate => NAD + UDP-MurNAc  (cytosol)

258. Nicotinate-nucleotide:pyrophosphate phosphoribosyltransferase (carboxylating), EC 2.4.2.19
   H+ + PRPP + Quinolinate => CO2 + PPi + Nicotinate ribonucleotide  (cytosol)

259. CTP:3-deoxy-D-manno-octulosonate cytidylyltransferase, EC 2.7.7.38
   CTP + KDO => H+ + PPi + CMP-KDO  (cytosol)

260. (S)-3-Hydroxydodecanoyl-CoA hydro-lyase, EC 4.2.1.17
   (S)-3-Hydroxydodecanoyl-CoA <=> H2O + (2E)-Dodecenoyl-CoA  (cytosol)

261. acyl-CoA dehydrogenase (dodecanoyl-CoA)
   H+ + NADH + (2E)-Dodecenoyl-CoA => NAD + Lauroyl-CoA  (cytosol)

262. (S)-Hydroxydecanoyl-CoA hydro-lyase, EC 4.2.1.17
   (S)-Hydroxydecanoyl-CoA <=> H2O + (2E)-Decenoyl-CoA  (cytosol)

263. acyl-CoA dehydrogenase (decanoyl-CoA)
   H+ + NADH + (2E)-Decenoyl-CoA => NAD + Decanoyl-CoA  (cytosol)

264. (S)-Hydroxyoctanoyl-CoA hydro-lyase, EC 4.2.1.17
   (S)-Hydroxyoctanoyl-CoA <=> H2O + (2E)-Octenoyl-CoA  (cytosol)

265. acyl-CoA dehydrogenase (octanoyl-CoA)
   H+ + NADH + (2E)-Octenoyl-CoA => NAD + Octanoyl-CoA  (cytosol)

266. (S)-Hydroxyhexanoyl-CoA hydro-lyase, EC 4.2.1.17
   (S)-Hydroxyhexanoyl-CoA <=> H2O + (2E)-Hexenoyl-CoA  (cytosol)

267. Hexanoyl-CoA:(acceptor) 2,3-oxidoreductase, EC 1.3.3.6, 1.3.8.1, 1.3.99.-
   H+ + FAD + Hexanoyl-CoA <=> FADH2 + (2E)-Hexenoyl-CoA  (cytosol)

268. trans-2-hexenoyl-CoA  reductase (NAD+), EC 1.3.1.44
   H+ + NADH + (2E)-Hexenoyl-CoA => NAD + Hexanoyl-CoA  (cytosol)

269. PABB
   NH3 + Chorismate <=> H2O + ADC  (cytosol)

270. 4-amino-4-deoxychorismate pyruvate-lyase, EC 4.1.3.38
   ADC => H+ + Pyruvate + ABEE  (cytosol)

271. Dihydropteroate synthase
   ABEE + 2-amino-6-(hydroxymethyl)-7,8-dihydropteridin-4-ol <=> H2O + Dihydropteroate  (cytosol)

272. D-arabinitol:NAD 4-oxidoreductase, EC 1.1.1.11
   NAD + D-Lyxitol <=> H+ + NADH + D-Lyxulose  (cytosol)

273. D-xylose aldose-ketose-isomerase, EC 5.3.1.5
   alpha-D-Xylose <=> D-Lyxulose  (cytosol)

274. ATP:D-xylulose 5-phosphotransferase, EC 2.7.1.17
   ATP + D-Lyxulose => H+ + ADP + D-Xylulose5-phosphate  (cytosol)

275. ATP:4-(Cytidine 5'-diphospho)-2-C-methyl-D-erythritol 2-phosphotransferase, EC 2.7.1.148
   ATP + 4--cytidine5-diphospho-2-C-methyl-D-erythritol => H+ + ADP + 2-phospho-4--cytidine5-diphospho-2-C-methyl-D-erythritol  (cytosol)

276. D-glycero-beta-D-manno-heptose-7-phosphate aldose-ketose-isomerase, EC 5.3.1.28
   Sedoheptulose7-phosphate <=> D-Glycero-D-manno-heptose7-phosphate  (cytosol)

277. ATP:D-glycero-beta-D-manno-heptose 7-phosphate 1-phosphotransferase, EC 2.7.1.167
   ATP + D-Glycero-D-manno-heptose7-phosphate => H+ + ADP + D-Glycero-D-manno-heptose1-7-bisphosphate  (cytosol)

278. D-glycero-beta-D-manno-heptose 1,7-bisphosphate 7-phosphohydrolase, EC 3.1.3.82
   H2O + D-Glycero-D-manno-heptose1-7-bisphosphate => Phosphate + D-Glycero-D-manno-heptose1-phosphate  (cytosol)

279. ATP:D-glycero-beta-D-manno-heptose 1-phosphate adenylyltransferase, EC 2.7.7.70
   ATP + D-Glycero-D-manno-heptose1-phosphate <=> PPi + ADP-D-glycero-D-manno-heptose  (cytosol)

280. ADP-D-glycero-D-manno-heptose 6-epimerase, EC 5.1.3.20
   ADP-D-glycero-D-manno-heptose <=> ADP-L-glycero-D-manno-heptose  (cytosol)

281. pyrimidine phosphatase, EC 3.1.3.104
   H2O + 5-Amino-6--5-phosphoribitylaminouracil => Phosphate + 4--1-D-Ribitylamino-5-aminouracil  (cytosol)

282. Riboflavin permease
   Riboflavin [extracellular space] <=> Riboflavin [cytosol]

283. ATP:riboflavin 5'-phosphotransferase, EC 2.7.1.26
   ATP + Riboflavin => H+ + ADP + FMN  (cytosol)

284. ATP:FMN adenylyltransferase, EC 2.7.7.2
   ATP + FMN <=> FAD + PPi  (cytosol)

285. 2C-methyl-D-erythritol 2,4 cyclodiphosphate dehydratase
   H+ + NADH + 2-C-methyl-D-erythritol2-4-cyclodiphosphate => H2O + NAD + 1-Hydroxy-2-methyl-2-butenyl 4-diphosphate  (cytosol)

286. THRt2
   H+ [extracellular space] + L-Threonine [extracellular space] <=> H+ [cytosol] + L-Threonine [cytosol]

287. TYRt6, EC 2.A.3.1.-
   H+ [extracellular space] + L-Tyrosine [extracellular space] <=> H+ [cytosol] + L-Tyrosine [cytosol]

288. PHEt6, EC 2.A.3.1.-
   H+ [extracellular space] + L-Phenylalanine [extracellular space] <=> H+ [cytosol] + L-Phenylalanine [cytosol]

289. SERt2, EC 2.A.42.-.-
   H+ [extracellular space] + L-Serine [extracellular space] <=> H+ [cytosol] + L-Serine [cytosol]

290. L-serine hydro-lyase (adding homocysteine; L-cystathionine-forming), EC 4.2.1.22, 4.2.1.21
   L-Serine + Homocysteine <=> H2O + (2R)-2-azaniumyl-4-{[(2R)-2-azaniumyl-2-carboxylatoethyl]sulfanyl}butanoate  (cytosol)

291. L-asparagine transport in via proton symport
   H+ [extracellular space] + L-Asparagine [extracellular space] <=> H+ [cytosol] + L-Asparagine [cytosol]

292. glycine transport in/out via proton symport, EC 2.A.3.1.-
   H+ [extracellular space] + Glycine [extracellular space] <=> H+ [cytosol] + Glycine [cytosol]

293. 5-Phospho-D-ribosylamine:glycine ligase (ADP-forming), EC 6.3.4.13
   ATP + Glycine + 5-Phosphoribosylamine => H+ + ADP + Phosphate + GAR  (cytosol)

294. 10-Formyltetrahydrofolate:5'-phosphoribosylglycinamide formyltransferase, EC 2.1.2.2
   10-Formyltetrahydrofolate + GAR <=> H+ + Tetrahydrofolate + N-Formyl-GAR  (cytosol)

295. 5'-Phosphoribosylformylglycinamide:L-glutamine amido-ligase (ADP-forming), EC 6.3.5.3
   H2O + ATP + L-Glutamine + N-Formyl-GAR => H+ + ADP + Phosphate + L-Glutamate + 5'-Phosphoribosylformylglycinamidine  (cytosol)

296. 2-(Formamido)-N1-(5-phosphoribosyl)acetamidine cyclo-ligase (ADP-forming), EC 6.3.3.1
   ATP + 5'-Phosphoribosylformylglycinamidine => H+ + ADP + Phosphate + AIR  (cytosol)

297. phosphoribosylaminoimidazole carboxylase (ATP-dependent)
   H2O + ATP + CO2 + AIR => 2 H+ + ADP + Phosphate + 5'-Phosphoribosyl-4-carboxy-5-aminoimidazole  (cytosol)

298. 1-(5-Phosphoribosyl)-5-amino-4-carboxyimidazole:L-aspartate ligase (ADP-forming), EC 6.3.2.6
   ATP + L-Aspartate + 5'-Phosphoribosyl-4-carboxy-5-aminoimidazole => H+ + ADP + Phosphate + SAICAR  (cytosol)

299. manganese transport in via proton antiport, EC 2.A.55.-.-
   2 H+ [cytosol] + Mn2+ [extracellular space] <=> Mn2+ [cytosol] + 2 H+ [extracellular space]

300. sulfate transport in via proton symport, EC 2.A.53.-.-
   2 H+ [extracellular space] + Sulfate [extracellular space] <=> 2 H+ [cytosol] + Sulfate [cytosol]

301. L-tryptophan transport in via proton symport, EC 2.A.3.1.-
   H+ [extracellular space] + L-Tryptophan [extracellular space] <=> H+ [cytosol] + L-Tryptophan [cytosol]

302. choline transport via proton symport (periplasm)
   H+ [extracellular space] + Choline [extracellular space] <=> H+ [cytosol] + Choline [cytosol]

303. choline dehydrogenase (FAD-dependent), EC 1.1.99.1
   H+ + FAD + Choline => FADH2 + Betaine aldehyde  (cytosol)

304. p-Cumic alcohol:NADP+ oxidoreductase, EC 1.2.1.8
   H2O + NADP + Betaine aldehyde <=> 2 H+ + NADPH + BET  (cytosol)

305. Chloride/proton antiport
   H+ [cytosol] + 2 Cl- [extracellular space] <=> H+ [extracellular space] + 2 Cl- [cytosol]

306. fatty-acid-CoA ligase (octadecanoate transport via vectoral Co-A coupling), EC 6.2.1.3
   ATP [cytosol] + CoA [cytosol] + H+ [extracellular space] + ocdca [extracellular space] => 2 H+ [cytosol] + AMP [cytosol] + PPi [cytosol] + strcoa [cytosol]

307. Lysine transporter
   H+ [extracellular space] + L-Lysine [extracellular space] <=> H+ [cytosol] + L-Lysine [cytosol]

308. murein L,D-carboxypeptidase (murein5p5p) (periplasm), EC 3.4.17.13
   H2O + two linked disacharide pentapeptide murein units (uncrosslinked, middle of chain) <=> two linked disacharide pentapeptide and tripeptide murein units (uncrosslinked, middle of chain) + Ala-Ala  (cytosol)

309. UDP-N-acetylmuramoyl-L-alanyl-D-glutamyl-meso-2,6-diaminoheptanedioate:D-alanyl-D-alanine ligase(ADP-forming), EC 6.3.2.10
   ATP + UDP-N-acetylmuramoyl-L-alanyl-D-gamma-glutamyl-meso-2-6-diaminopimelate + Ala-Ala => H+ + ADP + Phosphate + UDP-N-acetylmuramoyl-L-alanyl-D-glutamyl-6-carboxy-L-lysyl-D-alanyl- D-alanine  (cytosol)

310. Thiamine transporter
   H+ [extracellular space] + Thiamin [extracellular space] <=> H+ [cytosol] + Thiamin [cytosol]

311. ATP:thiamine diphosphotransferase, EC 2.7.6.2
   ATP + Thiamin => H+ + AMP + TPP  (cytosol)

312. sucrose transport in via proton symport
   H+ [extracellular space] + Sucrose [extracellular space] <=> H+ [cytosol] + Sucrose [cytosol]

313. Glycoaldehydye reversible transport
   Glycolaldehyde [extracellular space] <=> Glycolaldehyde [cytosol]

314. Dihydroneopterin aldolase
   Dihydroneopterin <=> Glycolaldehyde + 2-amino-6-(hydroxymethyl)-7,8-dihydropteridin-4-ol  (cytosol)

315. L-cysteine reversible transport via proton symport
   H+ [extracellular space] + L-Cysteine [extracellular space] <=> H+ [cytosol] + L-Cysteine [cytosol]

316. phosphopantothenate-cysteine ligase
   CTP + L-Cysteine + 4-phosphopantothenate => H+ + Phosphate + CDP + (R)-4'-Phosphopantothenoyl-L-cysteine  (cytosol)

317. N-[(R)-4'-Phosphopantothenoyl]-L-cysteine carboxy-lyase, EC 4.1.1.36
   H+ + (R)-4'-Phosphopantothenoyl-L-cysteine => CO2 + Phosphopantetheine  (cytosol)

318. ATP:pantetheine-4'-phosphate adenylyltransferase, EC 2.7.7.3
   ATP + Phosphopantetheine <=> PPi + Dephospho-CoA  (cytosol)

319. ATP:dephospho-CoA 3'-phosphotransferase, EC 2.7.1.24
   ATP + Dephospho-CoA => H+ + ADP + CoA  (cytosol)

320. diaminopimelate dehydrogenase
   2 H+ + NADPH + NH3 + tetrahydrodipicolinate <=> NADP + meso-2,6-Diaminopimelate  (cytosol)

321. propane-1,2-diol hydro-lyase, EC 4.2.1.28
   (R)-1,2-Propanediol => H2O + Propanal  (cytosol)

322. propanal transport via diffusion (extracellular to periplasm)
   Propanal [cytosol] <=> Propanal [extracellular space]

323. sulfate-transporting ATPase, EC 3.6.3.25
   H2O [cytosol] + ATP [cytosol] + Sulfate [extracellular space] => H+ [cytosol] + ADP [cytosol] + Phosphate [cytosol] + Sulfate [cytosol]

324. Maltodextrin glucosidase (maltotriose), EC 3.2.1.20
   H2O + Amylotriose => D-Glucose + Maltose  (cytosol)

325. Cytidine-5'-monophosphate phosphohydrolase, EC 3.1.3.5
   H2O + CMP => Phosphate + Cytidine  (cytosol)

326. Inosine 5'-monophosphate phosphohydrolase, EC 3.1.3.5
   H2O + IMP => Phosphate + Inosine  (cytosol)

327. Xanthosine 5'-phosphate phosphohydrolase, EC 3.1.3.5
   H2O + XMP => Phosphate + Xanthosine  (cytosol)

328. 2'-Deoxyguanosine 5'-monophosphate phosphohydrolase, EC 3.1.3.5
   H2O + dGMP => Phosphate + Deoxyguanosine  (cytosol)

329. Isocitrate:NAD+ oxidoreductase (decarboxylating), EC 1.1.1.87, 1.1.1.286
   NAD + D-threo-Isocitric acid => 2-Oxoglutarate + CO2 + NADH  (cytosol)

330. exo-beta-fructosidase, EC 3.2.1.80
   H2O + 1F-beta-D-Fructosylsucrose => D-Fructose + Sucrose  (cytosol)

331. zinc transport via ABC system, EC 3.A.1.15.-, 7.2.2.s
   H2O [cytosol] + ATP [cytosol] + Zn2+ [extracellular space] => H+ [cytosol] + ADP [cytosol] + Phosphate [cytosol] + Zn2+ [cytosol]
   Genes: k141_259_140_2293 or k141_280_3981_2173

332. Zn2+-exporting ATPase, EC 3.6.3.5, 7.2.2.j
   H2O [cytosol] + ATP [cytosol] + Zn2+ [cytosol] => H+ [cytosol] + ADP [cytosol] + Phosphate [cytosol] + Zn2+ [extracellular space]
   Genes: k141_259_140_2293 or k141_280_3981_2173

333. monosaccharide-transporting ATPase, EC 3.6.3.17
   H2O [cytosol] + ATP [cytosol] + D-Ribose [extracellular space] => H+ [cytosol] + ADP [cytosol] + Phosphate [cytosol] + D-Ribose [cytosol]
   Genes: k141_157_2414_993

334. D-ribose transport out via ABC system, EC 3.A.1.2.-
   H2O [cytosol] + ATP [cytosol] + D-Ribose [cytosol] => H+ [cytosol] + ADP [cytosol] + Phosphate [cytosol] + D-Ribose [extracellular space]
   Genes: k141_157_2414_993

335. Cobalt-ABC transport
   H2O [cytosol] + ATP [cytosol] + Co2+ [extracellular space] => H+ [cytosol] + ADP [cytosol] + Phosphate [cytosol] + Co2+ [cytosol]
   Genes: k141_153_4144_2360 or k141_259_140_2293 or k141_280_4218_2164

336. Cobalt (Co+2) ABC transporter (periplasm)
   H2O [cytosol] + ATP [cytosol] + Co2+ [cytosol] => H+ [cytosol] + ADP [cytosol] + Phosphate [cytosol] + Co2+ [extracellular space]
   Genes: k141_153_4144_2360 or k141_259_140_2293 or k141_280_4218_2164

337. nickel transport via ABC system, EC 3.6.3.24, 7.2.2.i
   H2O [cytosol] + ATP [cytosol] + Ni2+ [extracellular space] => H+ [cytosol] + ADP [cytosol] + Phosphate [cytosol] + Ni2+ [cytosol]
   Genes: k141_1065_569_3085 or k141_153_4144_2360 or k141_280_4218_2164

338. Nickle (Ni+2) ABC transporter (periplasm)
   H2O [cytosol] + ATP [cytosol] + Ni2+ [cytosol] => H+ [cytosol] + ADP [cytosol] + Phosphate [cytosol] + Ni2+ [extracellular space]
   Genes: k141_1065_569_3085 or k141_153_4144_2360 or k141_280_4218_2164

339. calcium efflux  via ABC system, EC 3.6.3.-, 3.6.3.8, 7.2.2.h
   H2O [cytosol] + ATP [cytosol] + Ca2+ [cytosol] => H+ [cytosol] + ADP [cytosol] + Phosphate [cytosol] + Ca2+ [extracellular space]
   Genes: k141_1065_821_3073 or k141_280_4218_2164 or k141_859_5801_8305

340. calcium transport via ABC system, EC 3.6.3.-
   H2O [cytosol] + ATP [cytosol] + Ca2+ [extracellular space] => H+ [cytosol] + ADP [cytosol] + Phosphate [cytosol] + Ca2+ [cytosol]
   Genes: k141_1065_821_3073 or k141_280_4218_2164 or k141_859_5801_8305

341. Cadmium-translocating P-type ATPase, EC 3.6.3.3, 3.6.3.46, 3.A.3.-.-
   H2O [cytosol] + ATP [cytosol] + Cd2+ [cytosol] => H+ [cytosol] + ADP [cytosol] + Phosphate [cytosol] + Cd2+ [extracellular space]
   Genes: k141_1065_575_2959 or k141_259_140_2293 or k141_280_3981_2173

342. cadmium transport in via ABC system
   H2O [cytosol] + ATP [cytosol] + Cd2+ [extracellular space] => H+ [cytosol] + ADP [cytosol] + Phosphate [cytosol] + Cd2+ [cytosol]
   Genes: k141_1065_575_2959 or k141_259_140_2293 or k141_280_3981_2173

343. Copper-transporting ATPase, EC 3.6.3.-, 3.6.3.4, 3.A.3.-.-
   H2O [cytosol] + ATP [cytosol] + Cu2+ [cytosol] => H+ [cytosol] + ADP [cytosol] + Phosphate [cytosol] + Cu2+ [extracellular space]
   Genes: k141_259_116_2308 or k141_280_3981_2173

344. Copper transport via ABC system
   H2O [cytosol] + ATP [cytosol] + Cu2+ [extracellular space] => H+ [cytosol] + ADP [cytosol] + Phosphate [cytosol] + Cu2+ [cytosol]
   Genes: k141_259_116_2308 or k141_280_3981_2173

345. NADPH:oxidized-thioredoxin oxidoreductase, EC 1.8.1.9, 1.6.4.5
   H+ + NADPH + trdox => NADP + trdrd  (cytosol)

346. 2'-Deoxyuridine 5'-diphosphate:oxidized-thioredoxin 2'-oxidoreductase, EC 1.17.4.1
   UDP + trdrd => H2O + trdox + dUDP  (cytosol)

347. fumarate reductase, EC 1.3.5.4
   Fumarate + 2-Demethylmenaquinol 8 => Succinate + 2-Demethylmenaquinone 8  (cytosol)

348. NADH dehydrogenase (demethylmenaquinone-8 & 2.8 protons), EC 7.1.1.2, 1.6.5.3
   3.8 H+ [cytosol] + NADH [cytosol] + 2-Demethylmenaquinone 8 [cytosol] => NAD [cytosol] + 2.8 H+ [extracellular space] + 2-Demethylmenaquinol 8 [cytosol]